One subsystem of iAsp (maureencarey/paradigm), a genome-scale metabolic model of an organism or community that the file does not name: 4 reactions and 5 genes.
The model file names no subsystems; reactions are grouped by the subsystem or pathway that their identifiers have in BiGG, VMH, KEGG or MetaCyc, so a group may be only a fragment of its pathway.

1. 2-keto-4-methylthiobutyrate transamination, EC 2.6.1.5, 2.6.1.57
   2-keto-4-methylthiobutyrate + L-Glutamate → 2-Oxoglutarate + L-Methionine  (cytoplasm)

2. Acetylornithine deacetylase, EC 3.5.1.16, 3.5.1.14
   N2-Acetyl-L-ornithine + H2O → Acetate + Ornithine  (cytoplasm)
   Genes: A8A55_0146 or A8A55_2663

3. 5-methylthioribose-1-phosphate isomerase, EC 5.3.1.23
   5-Methylthio-5-deoxy-D-ribose 1-phosphate → 5-Methylthio-5-deoxy-D-ribulose 1-phosphate  (cytoplasm)
   Genes: A8A55_0920 or A8A55_1530 or A8A55_2300

4. Deoxyhypusine synthase  cytosolicmitochondrial
   H2O + Ubiquinone 6 + Spermidine → 1 3 Diaminopropane + 4-Aminobutanal + Ubiquinol 6  (cytoplasm)

Genes: A8A55_0146, A8A55_2663, A8A55_0920, A8A55_1530, A8A55_2300

Subsystem: Arginine and proline metabolism